One subsystem of model_aferrooxidans_new (ruirnunes/MicrobialCommunity), a genome-scale metabolic model of an organism or community that the file does not name: 6 reactions and 1 gene.

1. 5-Hydroxyconiferyl alcohol <=> 5-Hydroxy-guaiacyl lignin, EC 1.11.1.21, 1.11.1.7
   5-Hydroxyconiferyl alcohol ⇌ 5-Hydroxy-guaiacyl lignin  (inside)
   Genes: ACU53264
   KEGG R07443

2. 2,4-Dihydroxycinnamoyl-CoA <=> Umbelliferone + CoA
   2,4-Dihydroxycinnamoyl-CoA ⇌ Umbelliferone + CoA  (inside)
   KEGG R12310

3. 4-Coumaryl alcohol <=> p-Hydroxyphenyl lignin, EC 1.11.1.21, 1.11.1.7
   4-Coumaryl alcohol ⇌ p-Hydroxyphenyl lignin  (inside)
   Genes: ACU53264
   KEGG R04007

4. Sinapyl alcohol <=> Syringyl lignin, EC 1.11.1.21, 1.11.1.7
   Sinapyl alcohol ⇌ Syringyl lignin  (inside)
   Genes: ACU53264
   KEGG R03919

5. 6-Hydroxyferuloyl-CoA <=> Scopoletin + CoA
   6-Hydroxyferuloyl-CoA ⇌ Scopoletin + CoA  (inside)
   KEGG R11550

6. Coniferyl alcohol <=> Guaiacyl lignin, EC 1.11.1.21, 1.11.1.7
   Coniferyl alcohol ⇌ Guaiacyl lignin  (inside)
   Genes: ACU53264
   KEGG R02596

Subsystem: Phenylpropanoid biosynthesis